Tetrahydrobiopterin metabolism in Escherichia coli STEC 94C
Subsystem of AGORA2 Escherichia coli STEC 94C, a genome-scale metabolic model of Escherichia coli STEC 94C, version 2.01. It holds 3 reactions and 2 genes.

1. 6, 7-Dihydropteridine Reductase, EC 1.5.1.34
   6,7-dihydrobiopterin + H+ + NADH -> NAD+ + 5,6,7,8-tetrahydrobiopterin  (cytosol)
   Genes: BC19_RS03305
   MetaNetX MNXR97436

2. GTP Cyclohydrolase I, EC 3.5.4.16
   GTP + H2O -> 7,8-dihydroneopterin 3-triphosphate(4-) + Formate + H+  (cytosol)
   Genes: 754083.3.2458_1.peg
   Rhea 17476; KEGG R00424; MetaNetX MNXR100453

3. NADPH:6, 7-Dihydropteridine Oxidoreductase Ec:1.5.1.34
   6,7-dihydrobiopterin + H+ + NADPH -> NADP+ + 5,6,7,8-tetrahydrobiopterin  (cytosol)
   Genes: BC19_RS03305
   MetaNetX MNXR105334